One subsystem of blankName (saracardoso/Metabolic_Models), a genome-scale metabolic model of Homo sapiens: 19 reactions and 33 genes.

1. MAR07197
   [protein] + serine -> [protein]-L-serine + H2O  (cytosol) Closed in the default model.

2. MAR07436, EC 2.4.1.41
   [protein]-L-serine + UDP-N-acetyl-D-galactosamine -> H+ + Tn-antigen + UDP  (Golgi apparatus)
   Genes: GALNT16 or GALNTL5 or GALNT7 or GALNT18 or GALNT3 or GALNT12 or GALNT8 or GALNT15 or GALNT5 or GALNT6 or GALNT1 or GALNT2 or GALNT13 or GALNT14 or GALNT10 or GALNTL6 or GALNT11 or GALNT9 or GALNT17 or GALNT4 or POC1B-GALNT4

3. MAR07174, EC 2.4.1.147
   Tn-antigen + UDP-N-acetylglucosamine -> core 3 + H+ + UDP  (Golgi apparatus)
   Genes: B3GNT6 Closed in the default model.

4. MAR07175, EC 2.4.1.148
   core 3 + UDP-N-acetylglucosamine -> core 4 + H+ + UDP  (Golgi apparatus)
   Genes: GCNT3 or B3GNT6 Closed in the default model.

5. MAR07180, EC 2.4.1.102
   Tn-antigen + UDP-N-acetylglucosamine -> G00031 + H+ + UDP  (Golgi apparatus)
   Genes: GCNT3 or GCNT4 or GCNT1

6. MAR07181, EC 2.4.1.-
   G00031 + UDP-galactose -> G00032 + H+ + UDP  (Golgi apparatus)
   Genes: B4GALT5

7. MAR07183, EC 2.4.99.3
   CMP-N-acetylneuraminate + Tn-antigen -> CMP + H+ + sialyl-Tn antigen  (Golgi apparatus)
   Genes: ST6GALNAC1

8. MAR07438, EC 2.4.1.122
   Tn-antigen + UDP-galactose -> H+ + T-antigen + UDP  (Golgi apparatus)
   Genes: C1GALT1 or C1GALT1C1

9. MAR07171, EC 2.4.99.4
   CMP-N-acetylneuraminate + T-antigen -> CMP + H+ + sialyl-T antigen  (Golgi apparatus)
   Genes: ST3GAL1 or ST3GAL4 or ST3GAL2 Closed in the default model.

10. MAR07172, EC 2.4.99.3
   CMP-N-acetylneuraminate + sialyl-T antigen -> CMP + disialyl-T antigen + H+  (Golgi apparatus)
   Genes: ST6GALNAC1 Closed in the default model.

11. MAR07440, EC 2.4.1.102
   T-antigen + UDP-N-acetylglucosamine -> core 2 + H+ + UDP  (Golgi apparatus)
   Genes: GCNT3 or GCNT4 or GCNT1 Closed in the default model.

12. MAR08255, EC 2.4.1.-
   core 2 + UDP-N-acetylglucosamine -> glcnac-alpha-1,4-core 2 + H+ + UDP  (Golgi apparatus)
   Genes: A4GNT Closed in the default model.

13. MAR08254, EC 2.4.1.-
   T-antigen + UDP-N-acetylglucosamine -> glcnac-alpha-1,4-core 1 + H+ + UDP  (Golgi apparatus)
   Genes: A4GNT

14. MAR08256
   Tn-antigen + UDP-N-acetyl-D-galactosamine -> core 5 + H+ + UDP  (Golgi apparatus) Closed in the default model.

15. MAR08257
   Tn-antigen + UDP-N-acetylglucosamine -> core 6 + H+ + UDP  (Golgi apparatus)
   Genes: GCNT1

16. MAR08258
   core 6 + UDP-galactose -> F1alpha + H+ + UDP  (Golgi apparatus)

17. MAR08260
   Tn-antigen + UDP-N-acetyl-D-galactosamine -> core 7 + H+ + UDP  (Golgi apparatus) Closed in the default model.

18. MAR08261
   Tn-antigen + UDP-galactose -> core 8 + H+ + UDP  (Golgi apparatus) Closed in the default model.

19. Galnac Transferase, Golgi Apparatus, EC 2.4.1.41
   UDP-N-acetyl-D-galactosamine + Protein-Linked Serine Or Threonine Residue (O-Glycosylation Site) -> H+ + Tn-antigen + UDP  (Golgi apparatus)
   Genes: GALNT7 or GALNT3 or GALNT12 or GALNT8 or GALNT15 or GALNT5 or GALNT6 or GALNT1 or GALNT2 or GALNT13 or GALNT14 or GALNT10 or GALNT11 or GALNT9 or GALNT4
   Evidence: PMID 10767557, 12417297, 12507512, 12634319, 15147861, 9765313

Subsystem: O-glycan metabolism